One subsystem of blankName (saracardoso/Metabolic_Models), a genome-scale metabolic model of Homo sapiens: 6 reactions and 3 genes.

- H2O + thiamin-PP => H+ + Pi + thiamin-P in the mitochondria. MAR08744, encoded by NTPCR.
- ATP + thiamin => AMP + H+ + thiamin-PP in the cytosol. MAR04204 (EC 2.7.6.2), encoded by TPK1.
- ATP + thiamin-PP => ADP + thiamin-PPP in the cytosol. MAR04206 (EC 2.7.6.2), encoded by TPK1.
- H2O + thiamin-PPP => H+ + Pi + thiamin-PP in the cytosol. MAR04207 (EC 3.6.1.28), encoded by THTPA.
- H2O + thiamin-PP => H+ + Pi + thiamin-P in the cytosol. MAR04208 (EC 3.6.1.15), encoded by NTPCR.
- H2O + thiamin-P => Pi + thiamin in the cytosol. MAR08748, no gene assigned.

Subsystem: Thiamine metabolism